Exchange and demand reactions in an organism or community that the file does not name
Subsystem of JX_bin_29_pep (JianfengLiu1/Biohydrogen_GEMs_iMeta), a genome-scale metabolic model of an organism or community that the file does not name. It holds 1 reaction.

Boundary reactions, extracellular space, both ways: Propanoyl phosphate.